One subsystem of Cellulomonas_SEED_model (itsamit/GCM), a genome-scale metabolic model of an organism or community that the file does not name: 9 reactions and 5 genes.
The model file names no subsystems; reactions are grouped by the subsystem or pathway that their identifiers have in BiGG, VMH, KEGG or MetaCyc, so a group may be only a fragment of its pathway.

- D-Ribulose5-phosphate => Formate + H+ + 3-4-dihydroxy-2-butanone4-phosphate in the cytosol_0. D ribulose 5 phosphate formate lyase L 3 4 dihydroxybutan 2 one 4 phosphate forming (EC 4.1.99.12), encoded by fig|6666666.1000126.peg.923 and fig|6666666.1000126.peg.923.
- 4--1-D-Ribitylamino-5-aminouracil + 3-4-dihydroxy-2-butanone4-phosphate <=> 2 H2O + Phosphate + H+ + 6-7-Dimethyl-8--1-D-ribityllumazine in the cytosol_0. 5 amino 6 D ribitylaminouracil butanedionetransferase (EC 2.5.1.78), encoded by fig|6666666.1000126.peg.924.
- H+ + 2 6-7-Dimethyl-8--1-D-ribityllumazine => Riboflavin + 4--1-D-Ribitylamino-5-aminouracil in the cytosol_0. 6 7 Dimethyl 8 1 D ribityllumazine 6 7 dimethyl 8 1 D ribityllumazine 2 3 butanediyltransferase (EC 2.5.1.9), encoded by fig|6666666.1000126.peg.922.
- ATP + Riboflavin <=> ADP + FMN + H+ in the cytosol_0. ATP:riboflavin 5'-phosphotransferase (EC 2.7.1.26), encoded by fig|6666666.1000126.peg.601 and fig|6666666.1000126.peg.601.
- ATP + FMN => PPi + FAD in the cytosol_0. ATP:FMN adenylyltransferase (EC 2.7.7.2), encoded by fig|6666666.1000126.peg.601 and fig|6666666.1000126.peg.601.
- 3 H2O + GTP => PPi + Formate + 3 H+ + 2,5-Diamino-6-(5'-phosphoribosylamino)-4-pyrimidineone in the cytosol_0. GTP 7 8 8 9 dihydrolase diphosphate forming (EC 3.5.4.25), encoded by fig|6666666.1000126.peg.923.
- H2O + H+ + 2,5-Diamino-6-(5'-phosphoribosylamino)-4-pyrimidineone => NH3 + 5-Amino-6--5-phosphoribosylaminouracil in the cytosol_0. 2 5 Diamino 6 hydroxy 4 5 phosphoribosylamino pyrimidine 2 aminohydrolase (EC 3.5.4.26), encoded by fig|6666666.1000126.peg.921 and fig|6666666.1000126.peg.921.
- NADP + 5-Amino-6--5-phosphoribitylaminouracil <=> NADPH + H+ + 5-Amino-6--5-phosphoribosylaminouracil in the cytosol_0. 5-amino-6-(5-phosphoribitylamino)uracil:NADP+ 1'-oxidoreductase (EC 1.1.1.193), encoded by fig|6666666.1000126.peg.921 or fig|6666666.1000126.peg.921.
- H2O + 5-Amino-6--5-phosphoribitylaminouracil => 4--1-D-Ribitylamino-5-aminouracil + Phosphate in the cytosol_0. pyrimidine phosphatase (EC 3.1.3.-, 3.1.3.104), encoded by unknown gene.

Subsystem: Riboflavin metabolism